De Novo Triacylglycerol Biosynthesis TG(20:0/20:3(8Z,11Z,14Z)/18:3(6Z,9Z,12Z)) (SMP0159725)

Organism: Bos taurus
Category: Metabolite Pathway / Metabolic
Propagated by homology from SMP0033830

Summary:
A triglyceride (TG, triacylglycerol, TAG, or triacylglyceride) is an ester derived from glycerol and three fatty acids. Triglycerides are the main constituents of body fat in humans and other animals, as well as vegetable fat. They are also present in the blood to enable the bidirectional transference of adipose fat and blood glucose from the liver, and are a major component of human skin oils. (Wikipedia) De novo biosynthesis of triglycerides is also known as the phosphatidic acid pathway, and it is mainly associated with the liver and adipose tissue. All membrane-localized enzymes are coloured dark green in the image. First, dihydroxyacetone phosphate (or glycerone phosphate) from glycolysis is used by the cytosolic enzyme glycerol-3-phosphate dehydrogenase [NAD(+)] to synthesize sn-glycerol 3-phosphate. Second, the mitochondrial outer membrane enzyme glycerol-3-phosphate acyltransferase esterifies an acyl-group to the sn-1 position of sn-glycerol 3-phosphate to form 1-acyl-sn-glycerol 3-phosphate (lysophosphatidic acid or LPA). The next three steps are localized to the endoplasmic reticulum membrane. The enzyme 1-acyl-sn-glycerol-3-phosphate acyltransferase converts LPA into phosphatidic acid (1,2-diacyl-sn-glycerol 3-phosphate) by esterifying an acyl-group to the sn-2 position of the glycerol backbone. Next, magnesium-dependent phosphatidate phosphatase catalyzes the conversion of phosphatidic acid into diacylglycerol. Last, the enzyme diacylglycerol O-acyltransferase synthesizes triacylglycerol from diacylglycerol and a fatty acyl-CoA.

Reactions among these elements:
1. Dihydroxyacetone phosphate + NADH => Glycerol 3-phosphate + NAD; catalyst: Glycerol-3-phosphate dehydrogenase [NAD(+)], cytoplasmic (GPD1)
2. Eicosanoyl-CoA + Glycerol 3-phosphate => Coenzyme A + LysoPA(20:0/0:0); catalyst: Glycerol-3-phosphate acyltransferase (GNPAT)
3. LysoPA(20:0/0:0) + Dihomo-γ-Linolenoyl-CoA => Coenzyme A + PA(20:0/20:3(8Z,11Z,14Z)); catalyst: 1-Acyl-sn-glycerol-3-phosphate acyltransferase (AGPAT1)
4. PA(20:0/20:3(8Z,11Z,14Z)) + Water => DG(20:0/20:3(8Z,11Z,14Z)/0:0) + Phosphate; catalyst: Phosphatidate phosphatase
5. DG(20:0/20:3(8Z,11Z,14Z)/0:0) + γ-Linolenoyl-CoA => TG(20:0/20:3(8Z,11Z,14Z)/18:3(6Z,9Z,12Z)) + Coenzyme A; catalyst: Diacylglycerol O-acyltransferase

Proteins:
Glycerol-3-phosphate dehydrogenase [NAD(+)], cytoplasmic (GPD1, Q5EA88)

Metabolites:
Coenzyme A; DG(20:0/20:3(8Z,11Z,14Z)/0:0); Dihomo-γ-Linolenoyl-CoA; Dihydroxyacetone phosphate; Eicosanoyl-CoA; Glycerol 3-phosphate; Hydrogen Ion; LysoPA(20:0/0:0); NAD; NADH; PA(20:0/20:3(8Z,11Z,14Z)); Phosphate; TG(20:0/20:3(8Z,11Z,14Z)/18:3(6Z,9Z,12Z)); Water; γ-Linolenoyl-CoA

References:
PMID 16305752, PMID 16276094, PMID 11860120, PMID 19393038, PMID 11827942, PMID 12077321